Pyrimidine metabolism in Ignicoccus hospitalis (strain KIN4/I / DSM 18386 / JCM 14125)
Subsystem of Path2Models BMID000000140692, a genome-scale metabolic model of Ignicoccus hospitalis (strain KIN4/I / DSM 18386 / JCM 14125). It holds 42 reactions and 56 genes.
The model assigns no subsystems; reactions are grouped by the KEGG pathway of their KEGG reaction, so a group may be only a fragment of its pathway. Arrows are two-way because the pipeline did not curate directions.

1. ATP:UMP phosphotransferase, EC 2.7.4.14, 2.7.4.22, 2.7.4.25, 2.7.4.4
   UDP + ADP ⇌ ATP + UMP(2-)  (intracellular)
   Genes: pyrH [Igni_0733] or cmk [Igni_0756] or MetaCyc_GHYN_584_MONOMER or MetaCyc_GHYN_755_MONOMER or MetaCyc_GHYN_778_MONOMER
   KEGG R00158

2. orotidine-5'-phosphate carboxy-lyase (UMP-forming), EC 4.1.1.23
   H(+) + orotidine 5'-phosphate(3-) ⇌ CO(2) + UMP(2-)  (intracellular)
   Genes: IGNI_RS07030 [Igni_1358] or MetaCyc_GHYN_280_MONOMER or MetaCyc_GHYN_1401_MONOMER
   KEGG R00965

3. Uridine triphosphate pyrophosphohydrolase, EC 3.1.3.31, 3.1.4.1, 3.6.1.19, 3.6.1.23, 3.6.1.8, 3.6.1.9
   H(+) + diphosphate(3-) + UMP(2-) ⇌ UTP (3-) + H2O  (intracellular)
   Genes: IGNI_RS00940 [Igni_0179]
   KEGG R00662

4. UTP:RNA uridylyltransferase, EC 2.7.7.48, 2.7.7.52, 2.7.7.6
   diphosphate(3-) + A 3'-phosphopolynucleotide ⇌ UTP (3-) + A 3'-phosphopolynucleotide  (intracellular)
   Genes: spt4 [Igni_0083] or IGNI_RS00455 [Igni_0084] or IGNI_RS00785 [Igni_0151] or IGNI_RS00960 [Igni_0183] or IGNI_RS00980 [Igni_0187] or IGNI_RS01260 [Igni_0243] or rpoA2 [Igni_0244] or IGNI_RS02990 [Igni_0575] or IGNI_RS03390 [Igni_0651] or IGNI_RS03395 [Igni_0652] or IGNI_RS05075 [Igni_0988] or IGNI_RS05995 [Igni_1165] or IGNI_RS06595 [Igni_1282] or IGNI_RS01895 [Igni_0366] or IGNI_RS04395 [Igni_0852]
   KEGG R00443

5. CTP:RNA cytidylyltransferase (DNA-directed), EC 2.7.7.48, 2.7.7.6
   A 3'-phosphopolynucleotide + CTP(3-) ⇌ diphosphate(3-) + A 3'-phosphopolynucleotide  (intracellular)
   Genes: spt4 [Igni_0083] or IGNI_RS00455 [Igni_0084] or IGNI_RS00785 [Igni_0151] or IGNI_RS00960 [Igni_0183] or IGNI_RS00980 [Igni_0187] or IGNI_RS01260 [Igni_0243] or rpoA2 [Igni_0244] or IGNI_RS02990 [Igni_0575] or IGNI_RS03390 [Igni_0651] or IGNI_RS03395 [Igni_0652] or IGNI_RS05075 [Igni_0988] or IGNI_RS05995 [Igni_1165] or IGNI_RS06595 [Igni_1282] or IGNI_RS01895 [Igni_0366] or IGNI_RS04395 [Igni_0852]
   KEGG R00442

6. Orotidine-5'-phosphate:diphosphate phospho-alpha-D-ribosyl-transferase, EC 2.4.2.10
   orotate + 5-phosphoribosyl diphosphate ⇌ diphosphate(3-) + orotidine 5'-phosphate(3-)  (intracellular)
   Genes: pyrE [Igni_0495] or MetaCyc_GHYN_510_MONOMER
   KEGG R01870

7. Deoxycytidine triphosphate:DNA deoxynucleotidyltransferase (DNA-directed), EC 2.7.7.7
   diphosphate(3-) + DNA ⇌ dCTP(3-) + DNA  (intracellular)
   Genes: IGNI_RS00340 [Igni_0062] or IGNI_RS00425 [Igni_0078] or IGNI_RS03575 [Igni_0690]
   KEGG R00377

8. 2'-Deoxyuridine 5'-triphosphate:oxydized-thioredoxin 2'-oxidoreductase, EC 1.17.4.2
   thioredoxin + CTP(3-) ⇌ thioredoxin disulfide + H2O + dCTP(3-)  (intracellular)
   Genes: IGNI_RS00205 [Igni_0036]
   KEGG R02022

9. ATP:dCDP phosphotransferase, EC 2.7.4.6
   H(+) + ATP + dCDP ⇌ dCTP(3-) + ADP  (intracellular)
   Genes: ndk [Igni_0725] or MetaCyc_GHYN_747_MONOMER
   KEGG R02326

10. dCTP aminohydrolase, EC 3.5.4.13, 3.5.4.14
   H(+) + H2O + dCTP(3-) ⇌ NH4(+) + dUTP(3-)  (intracellular)
   Genes: dcd [Igni_0224] or MetaCyc_GHYN_234_MONOMER
   KEGG R02325

11. 2'-Deoxyuridine 5'-triphosphate:oxydized-thioredoxin 2'-oxidoreductase, EC 1.17.4.2
   thioredoxin disulfide + H2O + dUTP(3-) ⇌ UTP (3-) + thioredoxin  (intracellular)
   Genes: IGNI_RS00205 [Igni_0036]
   KEGG R02023

12. NADPH:oxidized-thioredoxin oxidoreductase, EC 1.6.4.5, 1.8.1.9
   H(+) + thioredoxin disulfide + NADPH ⇌ thioredoxin + NADP(+)  (intracellular)
   Genes: IGNI_RS03210 [Igni_0617] or IGNI_RS04690 [Igni_0911]
   KEGG R02016

13. 5,10-methylenetetrahydrofolate,NADPH:dUMP C-methyltransferase, EC 2.1.1.148
   H(+) + (6R)-5,10-methylenetetrahydrofolate + dUMP + NADPH ⇌ dTMP + NADP(+) + (6S)-5,6,7,8-tetrahydrofolate  (intracellular)
   Genes: thyX [Igni_1422] or MetaCyc_GHYN_1473_MONOMER
   KEGG R06613

14. ATP:dTMP phosphotransferase, EC 2.7.4.12, 2.7.4.9
   dTDP + ADP ⇌ dTMP + ATP  (intracellular)
   KEGG R02094

15. 3-hydroxypropionate:NADP+ oxidoreductase, EC 1.1.1.-, 1.1.1.298
   H(+) + 3-oxopropanoate + NADPH ⇌ NADP(+) + 3-hydroxypropanoate  (intracellular)
   Genes: MetaCyc_GHYN_1066_MONOMER
   KEGG R09289

16. 2'-Deoxycytidine diphosphate:oxidized-thioredoxin 2'-oxidoreductase, EC 1.17.4.1
   thioredoxin + CDP ⇌ thioredoxin disulfide + H2O + dCDP  (intracellular)
   KEGG R02024

17. ATP:dCMP phosphotransferase, EC 2.7.4.14, 2.7.4.25, 2.7.4.-
   dCDP + ADP ⇌ dCMP(2-) + ATP  (intracellular)
   Genes: cmk [Igni_0756] or MetaCyc_GHYN_778_MONOMER
   KEGG R01665

18. dCDP nucleotidohydrolase, EC 3.6.1.12, 3.6.1.15, 3.6.1.19, 3.6.1.6, 3.6.1.9
   H2O + dCDP ⇌ H(+) + dCMP(2-) + phosphate  (intracellular)
   Genes: cmk [Igni_0756]
   KEGG R01667

19. 2'-Deoxyuridine 5'-diphosphate:oxidized-thioredoxin 2'-oxidoreductase, EC 1.17.4.1
   thioredoxin + UDP ⇌ thioredoxin disulfide + H2O + dUDP  (intracellular)
   KEGG R02018

20. ATP:dUDP phosphotransferase, EC 2.7.4.6
   H(+) + ATP + dUDP ⇌ dUTP(3-) + ADP  (intracellular)
   Genes: ndk [Igni_0725]
   KEGG R02331

21. dUTP nucleotidohydrolase, EC 3.6.1.19, 3.6.1.23
   H2O + dUTP(3-) ⇌ H(+) + diphosphate(3-) + dUMP  (intracellular)
   Genes: dut [Igni_0585] or IGNI_RS00940 [Igni_0179] or MetaCyc_GHYN_604_MONOMER
   KEGG R02100

22. deoxythymidine triphosphate:DNA deoxynucleotidyltransferase (DNA-directed), EC 2.7.7.7
   diphosphate(3-) + DNA ⇌ dTTP(3-) + DNA  (intracellular)
   Genes: IGNI_RS00340 [Igni_0062] or IGNI_RS00425 [Igni_0078] or IGNI_RS03575 [Igni_0690]
   KEGG R00378

23. ATP:dTDP phosphotransferase, EC 2.7.4.6
   H(+) + dTDP + ATP ⇌ dTTP(3-) + ADP  (intracellular)
   Genes: ndk [Igni_0725] or MetaCyc_GHYN_747_MONOMER
   KEGG R02093

24. UMP:diphosphate phospho-alpha-D-ribosyltransferase, EC 2.4.2.9
   uracil + 5-phosphoribosyl diphosphate ⇌ diphosphate(3-) + UMP(2-)  (intracellular)
   KEGG R00966

25. GTP:uridine 5'-phosphotransferase, EC 2.7.1.48
   H(+) + uridine + GTP ⇌ H(+) + GDP(2-) + UMP(2-)  (intracellular)
   KEGG R00968

26. GTP:cytidine 5'-phosphotransferase, EC 2.7.1.-, 2.7.1.48
   H(+) + cytidine + GTP ⇌ H(+) + GDP(2-) + CMP  (intracellular)
   KEGG R00517

27. ATP:UDP phosphotransferase, EC 2.7.4.6
   H(+) + UDP + ATP ⇌ UTP (3-) + ADP  (intracellular)
   Genes: ndk [Igni_0725] or MetaCyc_GHYN_747_MONOMER
   KEGG R00156

28. CTP aminohydrolase, EC 3.5.4.13
   H(+) + H2O + CTP(3-) ⇌ UTP (3-) + NH4(+)  (intracellular)
   Genes: dcd [Igni_0224]
   KEGG R00568

29. UTP:ammonia ligase (ADP-forming), EC 6.3.4.2
   2 H(+) + CTP(3-) + ADP + phosphate ⇌ UTP (3-) + NH4(+) + ATP  (intracellular)
   Genes: IGNI_RS01720 [Igni_0331]
   KEGG R00571

30. Cytosine aminohydrolase, EC 3.5.4.1
   H(+) + H2O + cytosine ⇌ NH4(+) + uracil  (intracellular)
   KEGG R00974

31. Cytidine aminohydrolase, EC 3.5.4.5
   H(+) + H2O + cytidine ⇌ NH4(+) + uridine  (intracellular)
   KEGG R01878

32. Uridine:phosphate alpha-D-ribosyltransferase, EC 2.4.2.2, 2.4.2.3
   uridine + phosphate ⇌ uracil + alpha-D-ribose 1-phosphate(2-)  (intracellular)
   KEGG R01876

33. uracil hydro-lyase (adding D-ribose 5-phosphate;pseudouridine-5'-phosphate-forming), EC 3.2.-.-, 4.2.1.70
   H2O + pseudouridine 5'-phosphate(2-) ⇌ uracil + D-ribose 5-phosphate  (intracellular)
   Genes: MetaCyc_GHYN_354_MONOMER
   KEGG R01055

34. UTP:L-glutamine amido-ligase (ADP-forming), EC 6.3.4.2
   2 H(+) + CTP(3-) + ADP + L-glutamate + phosphate ⇌ UTP (3-) + H2O + ATP + L-glutamine zwitterion  (intracellular)
   Genes: IGNI_RS01720 [Igni_0331] or MetaCyc_GHYN_343_MONOMER
   KEGG R00573

35. hydrogen-carbonate:L-glutamine amido-ligase (ADP-forming, carbamate-phosphorylating), EC 6.3.5.5
   H2O + 2 ATP + L-glutamine zwitterion + bicarbonate ⇌ 2 H(+) + carbamoyl phosphate(2-) + 2 ADP + L-glutamate + phosphate  (intracellular)
   Genes: carB [Igni_1399] or carA [Igni_1400] or MetaCyc_GHYN_1447_MONOMER or MetaCyc_GHYN_1448_MONOMER
   KEGG R00575

36. carbamoyl-phosphate:L-aspartate carbamoyltransferase, EC 2.1.3.2
   H(+) + N-carbamoyl-L-aspartate(2-) + phosphate ⇌ carbamoyl phosphate(2-) + L-aspartate(1-)  (intracellular)
   Genes: pyrI [Igni_0043] or pyrB [Igni_0044] or MetaCyc_GHYN_46_MONOMER or MetaCyc_GHYN_47_MONOMER
   KEGG R01397

37. (S)-dihydroorotate:fumarate oxidoreductase, EC 1.3.98.1
   orotate + succinate(2-) ⇌ (S)-dihydroorotate + fumarate(2-)  (intracellular)
   Genes: pyrD [Igni_0227]
   KEGG R01867

38. (S)-dihydroorotate amidohydrolase, EC 3.5.2.3
   H2O + (S)-dihydroorotate ⇌ H(+) + N-carbamoyl-L-aspartate(2-)  (intracellular)
   Genes: pyrC [Igni_0596] or MetaCyc_GHYN_616_MONOMER
   KEGG R01993

39. (S)-dihydroorotate:quinone oxidoreductase, EC 1.3.5.2
   orotate + a quinol ⇌ a quinone + (S)-dihydroorotate  (intracellular)
   Genes: pyrD [Igni_0227]
   KEGG R01868

40. (S)-dihydroorotate:NAD+ oxidoreductase, EC 1.3.1.14, 1.3.3.2, 1.3.99.11
   H(+) + NADH(2-) + orotate ⇌ (S)-dihydroorotate + NAD(+)  (intracellular)
   Genes: pyrD [Igni_0227] or MetaCyc_GHYN_237_MONOMER
   KEGG R01869

41. ATP:CDP phosphotransferase, EC 2.7.4.3, 2.7.4.6
   H(+) + CDP + ATP ⇌ CTP(3-) + ADP  (intracellular)
   Genes: ndk [Igni_0725] or MetaCyc_GHYN_747_MONOMER
   KEGG R00570

42. ATP:CMP phosphotransferase, EC 2.7.4.14, 2.7.4.25, 2.7.4.3
   CDP + ADP ⇌ ATP + CMP  (intracellular)
   Genes: cmk [Igni_0756] or MetaCyc_GHYN_778_MONOMER
   KEGG R00512